PlantCoreMetabolism v2.0.0 (cropsinsilico/tissue-specific-FBA-models): valinedegradationI
Organism: an organism or community that the file does not name
6 reactions.

reaction | equation | compartment | EC | gene rule | PMID
MEPROPCOA-FAD-RXN:2-methylacyl-CoA dehydrogenase | UBIQUINONE [mitochondrion innermembrane interacting with cristal space] + ISOBUTYRYL-COA [mitochondrion] -> UBIQUINOL [mitochondrion innermembrane interacting with cristal space] + METHACRYL-COA [mitochondrion] | several | 1.3.99.12 | - | -
METHYLACYLYLCOA-HYDROXY-RXN:Enoyl-CoA hydratase | H2O + METHACRYL-COA -> CPD-12173 | mitochondrion | 4.2.1.17 | - | -
3-HYDROXYISOBUTYRYL-COA-HYDROLASE-RXN:NIL | H2O + CPD-12173 -> H+ + CO-A + CPD-12175 | mitochondrion | 3.1.2.4 | - | -
3-HYDROXYISOBUTYRATE-DEHYDROGENASE-RXN:NIL | NAD + CPD-12175 -> H+ + NADH + CH3-MALONATE-S-ALD | mitochondrion | 1.1.1.31 | - | -
BRANCHED-CHAINAMINOTRANSFERVAL-RXN:Branched-chain amino acid aminotransferase | L-Valine + 2-KETOGLUTARATE <-> 2-KETO-ISOVALERATE + L-Glutamate | mitochondrion | 2.6.1.42 | - | -
BRANCHED-CHAINAMINOTRANSFERVAL-RXN:Branched-chain amino acid aminotransferase | 2-KETOGLUTARATE + L-Valine <-> 2-KETO-ISOVALERATE + L-Glutamate | plastid | 2.6.1.42 | - | -